Published model iAF1260: Anaplerotic Reactions
Organism: Escherichia coli str. K-12 substr. MG1655
8 reactions and 10 genes.
The model file names no subsystems; reactions are grouped by the subsystem or pathway that their identifiers have in BiGG, VMH, KEGG or MetaCyc, so a group may be only a fragment of its pathway.

reaction | equation | compartment | EC | gene rule | PMID
Isocitrate lyase | Isocitrate -> Glyoxylate + Succinate | cytosol | 4.1.3.1 | aceA [b4015] | -
malate synthase | Acetyl-CoA + Glyoxylate + H2O -> CoA + H+ + L-Malate | cytosol | 2.3.3.9 | aceB [b4014] or glcB [b2976] | -
malic enzyme (NAD) | L-Malate + NAD+ -> CO2 + NADH + Pyruvate | cytosol | 1.1.1.38, 1.1.1.39 | maeA [b1479] | -
malic enzyme (NADP) | L-Malate + NADP+ -> CO2 + NADPH + Pyruvate | cytosol | 1.1.1.40 | maeB [b2463] | -
inorganic diphosphatase | H2O + Diphosphate -> H+ + 2 Phosphate | cytosol | 3.6.1.1 | umpG [b2744] or ppa [b4226] or ppx [b2502] | -
inorganic triphosphatase | H2O + Inorganic triphosphate -> H+ + Phosphate + Diphosphate | cytosol | 3.6.1.25 | ppx [b2502] or umpG [b2744] | -
phosphoenolpyruvate carboxylase | CO2 + H2O + Phosphoenolpyruvate -> H+ + Oxaloacetate + Phosphate | cytosol | 4.1.1.31 | ppc [b3956] | -
phosphoenolpyruvate carboxykinase | ATP + Oxaloacetate -> ADP + CO2 + Phosphoenolpyruvate | cytosol | 4.1.1.49 | pck [b3403] | -